Alanine and Aspartate Metabolism in Escherichia coli str. K-12 substr. MG1655
Subsystem of iJO1366b (sDiegoMart/coralme), a genome-scale metabolic model of Escherichia coli str. K-12 substr. MG1655. It holds 9 reactions and 12 genes.

reaction | equation | compartment | EC | gene rule | PMID
ALAR: alanine racemase | L-Alanine <-> D-Alanine | cytosol | 5.1.1.1 | dadX or alr | -
DAAD: D-Amino acid dehydrogenase | H2O + D-Alanine + Flavin adenine dinucleotide oxidized -> Pyruvate + Flavin adenine dinucleotide reduced + Ammonium | cytosol | 1.4.99.1 | dadA | -
ALATA_L: L-alanine transaminase | 2-Oxoglutarate + L-Alanine <-> Pyruvate + L-Glutamate | cytosol | 2.6.1.2 | alaA or alaC | -
ASPTA: aspartate transaminase | 2-Oxoglutarate + L-Aspartate <-> L-Glutamate + Oxaloacetate | cytosol | 2.6.1.1 | aspC | -
ASNNpp: L-asparaginase | L-Asparagine + H2O -> L-Aspartate + Ammonium | periplasm | 3.5.1.1, 3.5.1.38, 3.5.5.4 | ansB | -
ASNN: L-asparaginase | L-Asparagine + H2O -> L-Aspartate + Ammonium | cytosol | 3.5.1.1, 3.5.1.38, 3.5.5.4 | ansA or iaaA | -
ASNS1: asparagine synthase (glutamine-hydrolysing) | H2O + ATP + L-Aspartate + L-Glutamine -> L-Asparagine + Diphosphate + H+ + AMP + L-Glutamate | cytosol | 6.3.5.4 | asnB | -
ASNS2: asparagine synthetase | ATP + L-Aspartate + Ammonium -> L-Asparagine + Diphosphate + H+ + AMP | cytosol | 6.3.1.1, 6.3.5.4 | asnA | -
ASPT: L-aspartase | L-Aspartate -> Fumarate + Ammonium | cytosol | 4.3.1.1 | aspA or aspA or aspA | -